Methane metabolism in Acinetobacter baumannii (strain SDF)
Subsystem of Path2Models BMID000000140661, a genome-scale metabolic model of Acinetobacter baumannii (strain SDF). It holds 22 reactions and 36 genes.
The model assigns no subsystems; reactions are grouped by the KEGG pathway of their KEGG reaction, so a group may be only a fragment of its pathway. Arrows are two-way because the pipeline did not curate directions.

- D-fructofuranose 1,6-bisphosphate(4-) <=> D-glyceraldehyde 3-phosphate + glycerone phosphate in the intracellular. D-fructose-1,6-bisphosphate D-glyceraldehyde-3-phosphate-lyase (glycerone-phosphate-forming) (EC 4.1.2.13), encoded by ABSDF1712 or MetaCyc_GCL9_3061_MONOMER. KEGG R01068, R01070.
- H2O + D-fructofuranose 1,6-bisphosphate(4-) <=> beta-D-fructofuranose 6-phosphate(2-) + phosphate in the intracellular. D-Fructose-1,6-bisphosphate 1-phosphohydrolase (EC 3.1.3.11), encoded by ABSDF0905 or MetaCyc_GCL9_3060_MONOMER. KEGG R00762, R04780.
- H(+) + D-fructofuranose 1,6-bisphosphate(4-) + ADP <=> ATP + beta-D-fructofuranose 6-phosphate(2-) in the intracellular. ATP:D-fructose-6-phosphate 1-phosphotransferase (EC 2.7.1.11), encoded by ABSDF0905. KEGG R00756, R04779.
- H(+) + NADH(2-) + oxaloacetate <=> NAD(+) + (S)-malate in the intracellular. (S)-malate:NAD+ oxidoreductase (EC 1.1.1.299, 1.1.1.37, 1.1.1.38), encoded by ABSDF0482 or MetaCyc_GCL9_3289_MONOMER. KEGG R00342.
- H(+) + NADH(2-) + 3-phospho-hydroxypyruvate <=> 3-phospho-D-glycerate + NAD(+) in the intracellular. 3-Phospho-D-glycerate:NAD+ 2-oxidoreductase (EC 1.1.1.95), encoded by ABSDF0338 or MetaCyc_GCL9_3646_MONOMER. KEGG R01513.
- 3-phospho-D-glycerate <=> 2-phospho-D-glycerate in the intracellular. 2-Phospho-D-glycerate 2,3-phosphomutase (EC 5.4.2.1, 5.4.2.4), encoded by ABSDF3305 or MetaCyc_GCL9_3139_MONOMER. KEGG R01518.
- H2O + phosphoenolpyruvate <=> 2-phospho-D-glycerate in the intracellular. 2-phospho-D-glycerate hydro-lyase (phosphoenolpyruvate-forming) (EC 4.2.1.11), encoded by ABSDF2032 or MetaCyc_GCL9_3040_MONOMER. KEGG R00658.
- H(+) + NADH(2-) + formaldehyde <=> methanol + NAD(+) in the intracellular. methanol:NAD+ oxidoreductase (EC 1.1.1.244), encoded by ABSDF3530 or p3ABSDF0025. KEGG R00605.
- hydrogen peroxide + formaldehyde <=> methanol + dioxygen in the intracellular. Methanol:oxygen oxidereductase (EC 1.1.3.13), encoded by ABSDF3530 or p3ABSDF0025. KEGG R00608.
- 2 H(+) + 2 ferrocytochrome c + formaldehyde <=> methanol + 2 ferricytochrome c in the intracellular. methanol:ferricytochrome-c oxidoreductase (EC 1.1.2.7), encoded by ABSDF3530 or p3ABSDF0025. KEGG R01146.
- H(+) + NADH(2-) + 3-sulfonatopyruvate(2-) <=> (R)-3-sulfolactate + NAD(+) in the intracellular. (R)-2-hydroxyacid:NAD+ oxidoreductase (EC 1.1.1.-, 1.1.1.272, 1.1.1.337), no gene assigned. KEGG R07136.
- 2-oxoglutarate + O-phospho-L-serine <=> 3-phospho-hydroxypyruvate + L-glutamate in the intracellular. 3-Phosphoserine:2-oxoglutarate aminotransferase (EC 2.6.1.52), encoded by ABSDF0874 or MetaCyc_GCL9_3648_MONOMER. KEGG R04173.
- H2O + O-phospho-L-serine <=> L-serine + phosphate in the intracellular. O-phospho-L-serine phosphohydrolase (EC 3.1.3.2, 3.1.3.26, 3.1.3.3, 3.1.3.8), encoded by ABSDF0688 or ABSDF3575 or MetaCyc_GCL9_1187_MONOMER or MetaCyc_GCL9_3647_MONOMER. KEGG R00582.
- (6R)-5,10-methylenetetrahydrofolate + H2O + glycine <=> L-serine + (6S)-5,6,7,8-tetrahydrofolate in the intracellular. 5,10-Methylenetetrahydrofolate:glycine hydroxymethyltransferase (EC 2.1.2.1), encoded by ABSDF1459 or MetaCyc_GCL9_3132_MONOMER. KEGG R00945.
- H2O + glycine + 5,10-methylenetetrahydromethanopterin(3-) <=> L-serine + 5,6,7,8-tetrahydromethanopterin(3-) in the intracellular. 5,10-methylenetetrahydromethanopterin:glycine hydroxymethyltransferase (EC 2.1.2.-, 2.1.2.1), encoded by ABSDF1459. KEGG R09099.
- L-serine + glyoxylate <=> glycine + 3-hydroxypyruvate in the intracellular. L-Serine:glyoxylate aminotransferase (EC 2.6.1.45), encoded by ABSDF1459. KEGG R00588.
- H(+) + oxaloacetate + phosphate <=> CO(2) + H2O + phosphoenolpyruvate in the intracellular. phosphate:oxaloacetate carboxy-lyase (adding phosphate;phosphoenolpyruvate-forming) (EC 4.1.1.31), encoded by ABSDF3641 or ABSDF0809. KEGG R00345.
- H(+) + CO(2) + reduced ferredoxin + acetyl-CoA(4-) <=> CoA + oxidized ferredoxin + pyruvate in the intracellular. pyruvate:ferredoxin 2-oxidoreductase (CoA-acetylating) (EC 1.2.7.-, 1.2.7.1), encoded by ABSDF0493 or ABSDF0777 or ABSDF3462 or ABSDF3463. KEGG R01196.
- H2O + pyruvate + ATP <=> 2 H(+) + AMP + phosphoenolpyruvate + phosphate in the intracellular. ATP:pyruvate,water phosphotransferase (EC 2.7.9.2), encoded by ABSDF1577 or MetaCyc_GCL9_3453_MONOMER. KEGG R00199.
- CoA + acetyl phosphate(2-) <=> acetyl-CoA(4-) + phosphate in the intracellular. acetyl-CoA:phosphate acetyltransferase (EC 2.3.1.8), no gene assigned. KEGG R00230.
- diphosphate(3-) + AMP + acetyl-CoA(4-) <=> CoA + acetate + ATP in the intracellular. Acetate:CoA ligase (AMP-forming) (EC 6.2.1.1), encoded by ABSDF0123 or ABSDF1591 or ABSDF3437 or MetaCyc_GCL9_924_MONOMER or MetaCyc_GCL9_1685_MONOMER or MetaCyc_GCL9_2848_MONOMER. KEGG R00235.
- acetyl phosphate(2-) + ADP <=> acetate + ATP in the intracellular. ATP:acetate phosphotransferase (EC 2.7.2.1, 2.7.2.15), no gene assigned. KEGG R00315.